Cardiolipin Biosynthesis CL(i-13:0/i-20:0/i-15:0/i-19:0) (SMP0059679, PW060620)

Organism: Homo sapiens
Category: Disease

Reactions:
1. NADH + Dihydroxyacetone phosphate + Hydrogen Ion => NAD + Glycerol 3-phosphate; catalysed by Glycerol-3-phosphate dehydrogenase [NAD(+)], cytoplasmic (GPD1)
2. Isotridecanoyl-CoA + Glycerol 3-phosphate => Coenzyme A + LPA(i-13:0/0:0); catalysed by Glycerol-3-phosphate acyltransferase 1, mitochondrial (GPAM)
3. LPA(i-13:0/0:0) + Isoeicosanoyl-CoA => Coenzyme A + PA(i-13:0/i-20:0); catalysed by 1-acyl-sn-glycerol-3-phosphate acyltransferase epsilon (AGPAT5)
4. Cytidine triphosphate + PA(i-13:0/i-20:0) => CDP-DG(i-13:0/i-20:0) + Pyrophosphate; catalysed by Phosphatidate cytidylyltransferase 2 (CDS2); EC 2.7.7.41
5. CDP-DG(i-13:0/i-20:0) + Glycerol 3-phosphate => Cytidine monophosphate + PGP(i-13:0/i-20:0); catalysed by CDP-diacylglycerol--glycerol-3-phosphate 3-phosphatidyltransferase, mitochondrial (PGS1); EC 2.7.8.5
6. Water + PGP(i-13:0/i-20:0) => PG(i-13:0/i-20:0) + Phosphate; catalysed by Phosphatidylglycerophosphatase and protein-tyrosine phosphatase 1 (PTPMT1)
7. CDP-DG(i-15:0/i-19:0) + PG(i-13:0/i-20:0) => Cytidine monophosphate + CL(i-13:0/i-20:0/i-15:0/i-19:0); catalysed by Cardiolipin synthase (CRLS1)

Linked pathways:
Glycolysis via Dihydroxyacetone phosphate

Proteins:
Phosphatidate cytidylyltransferase 2 (CDS2, O95674); Cardiolipin synthase (CRLS1, Q9UJA2); CDP-diacylglycerol--glycerol-3-phosphate 3-phosphatidyltransferase, mitochondrial (PGS1, Q32NB8); Glycerol-3-phosphate acyltransferase 1, mitochondrial (GPAM, Q9HCL2); Glycerol-3-phosphate dehydrogenase [NAD(+)], cytoplasmic (GPD1, P21695); Phosphatidylglycerophosphatase and protein-tyrosine phosphatase 1 (PTPMT1, Q8WUK0); 1-acyl-sn-glycerol-3-phosphate acyltransferase epsilon (AGPAT5, Q9NUQ2)

Metabolites:
CDP-DG(i-13:0/i-20:0); CDP-DG(i-15:0/i-19:0); CL(i-13:0/i-20:0/i-15:0/i-19:0); Coenzyme A; Cytidine monophosphate; Cytidine triphosphate; Dihydroxyacetone phosphate; Glycerol 3-phosphate; Hydrogen Ion; Isoeicosanoyl-CoA; Isotridecanoyl-CoA; LPA(i-13:0/0:0); NAD; NADH; PA(i-13:0/i-20:0); PG(i-13:0/i-20:0); PGP(i-13:0/i-20:0); Phosphate; Pyrophosphate; Water

Summary:
Cardiolipin (CL) is an important component of the inner mitochondrial membrane where it constitutes about 20% of the total lipid composition. It is essential for the optimal function of numerous enzymes that are involved in mitochondrial energy metabolism. (Wikipedia) Cardiolipin biosynthesis occurs mainly in the mitochondria, but there also exists an alternative synthesis route for CDP-diacylglycerol that takes place in the endoplasmic reticulum. This second route may supplement this pathway. All membrane-localized enzymes are coloured dark green in the image. First, dihydroxyacetone phosphate (or glycerone phosphate) from glycolysis is used by the cytosolic enzyme glycerol-3-phosphate dehydrogenase [NAD(+)] to synthesize sn-glycerol 3-phosphate. Second, the mitochondrial outer membrane enzyme glycerol-3-phosphate acyltransferase esterifies an acyl-group to the sn-1 position of sn-glycerol 3-phosphate to form 1-acyl-sn-glycerol 3-phosphate (lysophosphatidic acid or LPA). Third, the enzyme 1-acyl-sn-glycerol-3-phosphate acyltransferase converts LPA into phosphatidic acid (PA or 1,2-diacyl-sn-glycerol 3-phosphate) by esterifying an acyl-group to the sn-2 position of the glycerol backbone. PA is then transferred to the inner mitochondrial membrane to continue cardiolipin synthesis. Fourth, magnesium-dependent phosphatidate cytidylyltransferase catalyzes the conversion of PA into CDP-diacylglycerol. Fifth, CDP-diacylglycerol--glycerol-3-phosphate 3-phosphatidyltransferase synthesizes phosphatidylglycerophosphate (PGP). Sixth, phosphatidylglycerophosphatase and protein-tyrosine phosphatase dephosphorylates PGP to form phosphatidylglycerol (PG). Last, cardiolipin synthase catalyzes the synthesis of cardiolipin by transferring a phosphatidyl group from a second CDP-diacylglycerol to PG. It requires a divalent metal cation cofactor. Newly synthesized cardiolipins undergo remodeling, a process carried out by the enzyme tafazzin. A mutated tafazzin gene disrupts this post-synthetic remodeling and causes Barth syndrome (BTHS), an X-linked human disease (PMID: 16973164). BTHS patients seem to lack acyl specificity and consequently, many potential cardiolipin species can exist (PMID: 16226238).

References:
PMID 16678169, PMID 21173190, PMID 22409430, PMID 18238778, PMID 16460752, PMID 24549054, PMID 7772607, PMID 14702039, PMID 17974005